One subsystem of AGORA2 Mycobacterium abscessus 3A 0810 R, a genome-scale metabolic model of Mycobacterium abscessus 3A 0810 R, version 2.01: 5 reactions and 3 genes.
Reactions are grouped by the subsystem they have in other AGORA2 strains.

reaction | equation | compartment | EC | gene rule | PMID
Glycerone Phosphate Phosphohydrolase (Fostamatinib) | O2 [extracellular] + R788 (Fostamatinib) [extracellular] -> CO2 [extracellular] + H+ [cytoplasm] + phosphate [cytoplasm] + R406 [extracellular] | several | - | 1001717.3.5327.peg | -
Chloramphenicol Microbiota nitroreduction | Chloramphenicol + H+ + NADPH <-> H2O + NADP+ + Nitrosochloramphenicol | cytoplasm | - | 1001717.3.3474.peg | -
Clonazepam Microbiota nitroreduction | Clonazepam + 3 H+ + 3 NADPH <-> 7-Aminoclonazepam + 2 H2O + 3 NADP+ | cytoplasm | - | 1001717.3.3474.peg | -
Cytidine Deaminase (Gemcitabine) | Gemcitabine + H2O + H+ -> 2,2-Difluorodeoxyuridine + Ammonium | cytoplasm | - | 1001717.3.3845.peg | -
Nitrazepam Microbiota nitroreduction | 3 H+ + 3 NADPH + Nitrazepam, Benzalin, Neozepam <-> 7-Amino Nitrozepam + 2 H2O + 3 NADP+ | cytoplasm | - | 1001717.3.3474.peg | -

Subsystem: Drug metabolism